Streptococcus pneumoniae D39 Genome-Scale Metabolic Model (khoa-yelo/StrPne): Sterol Biosynthesis
Organism: Streptococcus pneumoniae D39
3 reactions and 3 genes.
The model file names no subsystems; reactions are grouped by the subsystem or pathway that their identifiers have in BiGG, VMH, KEGG or MetaCyc, so a group may be only a fragment of its pathway.

- ATP + R Mevalonate => R 5 Phosphomevalonate + ADP + H+ in the cytosol. mevalonate kinase (EC 2.7.1.36), encoded by SPD_0346.
- ATP + R 5 Phosphomevalonate => R 5 Diphosphomevalonate + ADP in the cytosol. phosphomevalonate kinase (EC 2.7.4.2), encoded by SPD_0348.
- ATP + R 5 Diphosphomevalonate => Isopentenyl diphosphate + ADP + CO2 + Phosphate in the cytosol. diphosphomevalonate decarboxylase (EC 4.1.1.33), encoded by SPD_0347.